# Fatty acid metabolism - Natronoglycomyces albus
KEGG pathway nav01212
Organism: Natronoglycomyces albus (Prokaryotes > Bacteria > Actinomycetota > Natronoglycomyces)
Projected from a reference pathway through KEGG orthologs, so not all of it need apply to this organism.
Class: Pathway map

[Fatty acid biosynthesis, initiation (module M00082, complete in this genome)]
Step 1: Acetyl-CoA => Malonyl-CoA. ATP + Acetyl-CoA + HCO3- <=> ADP + Orthophosphate + Malonyl-CoA (R00742, EC 6.4.1.2). Catalysed by acetyl-CoA carboxylase biotin carboxyl carrier protein: JQS30_11670; acetyl-CoA/propionyl-CoA/long-chain acyl-CoA carboxylase, biotin carboxylase, biotin carboxyl carrier protein: JQS30_14735; acetyl-CoA/propionyl-CoA carboxylase carboxyl transferase subunit: JQS30_10390.
Step 2: Malonyl-CoA => Malonyl-[acyl-carrier protein]. Malonyl-CoA + Acyl-carrier protein <=> CoA + Malonyl-[acyl-carrier protein] (R01626, EC 2.3.1.39). Catalysed by [acyl-carrier-protein] S-malonyltransferase: JQS30_10370.
Step 3: From the substrate of step 1: Acetyl-CoA => Acetyl-[acyl-carrier protein]. Reaction R01624. No gene is listed for this step.
Step 4: Acetyl-[acyl-carrier protein] + Malonyl-[acyl-carrier protein] => Acetoacetyl-[acp]. Acetyl-[acyl-carrier protein] + Malonyl-[acyl-carrier protein] <=> Acetoacetyl-[acp] + CO2 + Acyl-carrier protein (R04355, EC 2.3.1.179). Catalysed by 3-oxoacyl-[acyl-carrier-protein] synthase II: JQS30_06215, JQS30_10385.
* Alternative to steps 3-4: Acetyl-CoA + Malonyl-[acyl-carrier protein] => Acetoacetyl-[acp]. Acetyl-CoA + Malonyl-[acyl-carrier protein] <=> Acetoacetyl-[acp] + CoA + CO2 (R10707, EC 2.3.1.180). Catalysed by 3-oxoacyl-[acyl-carrier-protein] synthase III: JQS30_08355, JQS30_10375.

[beta-Oxidation (module M00087, partly present)]
Step 1: Palmitoyl-CoA => trans-Hexadec-2-enoyl-CoA. Palmitoyl-CoA + FAD <=> trans-Hexadec-2-enoyl-CoA + FADH2 (R01279, EC 1.3.3.6, 1.3.8.7). Catalysed by acyl-CoA oxidase: JQS30_06230; acyl-CoA dehydrogenase: JQS30_08345.
Step 2: trans-Hexadec-2-enoyl-CoA <=> (S)-3-Hydroxyhexadecanoyl-CoA. (S)-3-Hydroxyhexadecanoyl-CoA <=> trans-Hexadec-2-enoyl-CoA + H2O (R04738, EC 4.2.1.17). Catalysed by enoyl-CoA hydratase: JQS30_01470.
Step 3: (S)-3-Hydroxyhexadecanoyl-CoA <=> 3-Oxopalmitoyl-CoA. Reaction R04737. No gene is listed for this step.
Step 4: 3-Oxopalmitoyl-CoA <=> Tetradecanoyl-CoA + Acetyl-CoA. Tetradecanoyl-CoA + Acetyl-CoA <=> CoA + 3-Oxopalmitoyl-CoA (R03991, EC 2.3.1.16). Catalysed by acetyl-CoA acyltransferase: JQS30_00165, JQS30_05700.
Step 5: Tetradecanoyl-CoA => trans-Tetradec-2-enoyl-CoA. Tetradecanoyl-CoA + FAD <=> trans-Tetradec-2-enoyl-CoA + FADH2 (R03990, EC 1.3.3.6, 1.3.8.7). Catalysed by acyl-CoA oxidase: JQS30_06230; acyl-CoA dehydrogenase: JQS30_08345.
Step 6: trans-Tetradec-2-enoyl-CoA <=> (S)-3-Hydroxytetradecanoyl-CoA. (S)-3-Hydroxytetradecanoyl-CoA <=> trans-Tetradec-2-enoyl-CoA + H2O (R04740, EC 4.2.1.17). Catalysed by enoyl-CoA hydratase: JQS30_01470.
Step 7: (S)-3-Hydroxytetradecanoyl-CoA <=> 3-Oxotetradecanoyl-CoA. Reaction R04739. No gene is listed for this step.
Step 8: 3-Oxotetradecanoyl-CoA <=> Lauroyl-CoA + Acetyl-CoA. Lauroyl-CoA + Acetyl-CoA <=> CoA + 3-Oxotetradecanoyl-CoA (R03858, EC 2.3.1.16). Catalysed by acetyl-CoA acyltransferase: JQS30_00165, JQS30_05700.
Step 9: Lauroyl-CoA => 2-trans-Dodecenoyl-CoA. Lauroyl-CoA + FAD <=> 2-trans-Dodecenoyl-CoA + FADH2 (R03857, EC 1.3.3.6, 1.3.8.7). Catalysed by acyl-CoA oxidase: JQS30_06230; acyl-CoA dehydrogenase: JQS30_08345.
Step 10: 2-trans-Dodecenoyl-CoA <=> (S)-3-Hydroxydodecanoyl-CoA. (S)-3-Hydroxydodecanoyl-CoA <=> 2-trans-Dodecenoyl-CoA + H2O (R04170, EC 4.2.1.17). Catalysed by enoyl-CoA hydratase: JQS30_01470.
Step 11: (S)-3-Hydroxydodecanoyl-CoA <=> 3-Oxododecanoyl-CoA. Reaction R04741. No gene is listed for this step.
Step 12: 3-Oxododecanoyl-CoA <=> Decanoyl-CoA + Acetyl-CoA. Decanoyl-CoA + Acetyl-CoA <=> CoA + 3-Oxododecanoyl-CoA (R04742, EC 2.3.1.16). Catalysed by acetyl-CoA acyltransferase: JQS30_00165, JQS30_05700.
Step 13: Decanoyl-CoA => trans-Dec-2-enoyl-CoA. Decanoyl-CoA + FAD <=> trans-Dec-2-enoyl-CoA + FADH2 (R04754, EC 1.3.3.6, 1.3.8.7). Catalysed by acyl-CoA oxidase: JQS30_06230; acyl-CoA dehydrogenase: JQS30_08345.
Step 14: trans-Dec-2-enoyl-CoA <=> (S)-Hydroxydecanoyl-CoA. (S)-Hydroxydecanoyl-CoA <=> trans-Dec-2-enoyl-CoA + H2O (R04744, EC 4.2.1.17). Catalysed by enoyl-CoA hydratase: JQS30_01470.
Step 15: (S)-Hydroxydecanoyl-CoA <=> 3-Oxodecanoyl-CoA. Reaction R04743. No gene is listed for this step.
Step 16: 3-Oxodecanoyl-CoA <=> Octanoyl-CoA + Acetyl-CoA. Octanoyl-CoA + Acetyl-CoA <=> CoA + 3-Oxodecanoyl-CoA (R03778, EC 2.3.1.16). Catalysed by acetyl-CoA acyltransferase: JQS30_00165, JQS30_05700.
Step 17: Octanoyl-CoA => trans-Oct-2-enoyl-CoA. Octanoyl-CoA + FAD <=> trans-Oct-2-enoyl-CoA + FADH2 (R03777, EC 1.3.3.6, 1.3.8.7). Catalysed by acyl-CoA oxidase: JQS30_06230; acyl-CoA dehydrogenase: JQS30_08345.
Step 18: trans-Oct-2-enoyl-CoA <=> (S)-3-Hydroxyoctanoyl-CoA. (S)-3-Hydroxyoctanoyl-CoA <=> trans-Oct-2-enoyl-CoA + H2O (R04746, EC 4.2.1.17). Catalysed by enoyl-CoA hydratase: JQS30_01470.
Step 19: (S)-3-Hydroxyoctanoyl-CoA <=> 3-Oxooctanoyl-CoA. Reaction R04745. No gene is listed for this step.
Step 20: 3-Oxooctanoyl-CoA <=> Hexanoyl-CoA + Acetyl-CoA. Hexanoyl-CoA + Acetyl-CoA <=> CoA + 3-Oxooctanoyl-CoA (R04747, EC 2.3.1.16). Catalysed by acetyl-CoA acyltransferase: JQS30_00165, JQS30_05700.
Step 21: Hexanoyl-CoA => trans-Hex-2-enoyl-CoA. Hexanoyl-CoA + FAD <=> trans-Hex-2-enoyl-CoA + FADH2 (R04751, EC 1.3.3.6, 1.3.8.7). Catalysed by acyl-CoA oxidase: JQS30_06230; acyl-CoA dehydrogenase: JQS30_08345.
Step 22: trans-Hex-2-enoyl-CoA <=> (S)-Hydroxyhexanoyl-CoA. (S)-Hydroxyhexanoyl-CoA <=> trans-Hex-2-enoyl-CoA + H2O (R04749, EC 4.2.1.17). Catalysed by enoyl-CoA hydratase: JQS30_01470.
Step 23: (S)-Hydroxyhexanoyl-CoA <=> 3-Oxohexanoyl-CoA. Reaction R04748. No gene is listed for this step.
Step 24: 3-Oxohexanoyl-CoA <=> Butanoyl-CoA + Acetyl-CoA. Acetyl-CoA + Butanoyl-CoA <=> CoA + 3-Oxohexanoyl-CoA (R01177, EC 2.3.1.16, 2.3.1.9). Catalysed by acetyl-CoA C-acetyltransferase: JQS30_03410; acetyl-CoA acyltransferase: JQS30_00165, JQS30_05700.
Step 25: Butanoyl-CoA <=> Crotonoyl-CoA. Butanoyl-CoA + FAD <=> FADH2 + Crotonoyl-CoA (R01175, EC 1.3.3.6, 1.3.8.7). Catalysed by acyl-CoA oxidase: JQS30_06230; acyl-CoA dehydrogenase: JQS30_08345.
Step 26: Crotonoyl-CoA <=> (S)-3-Hydroxybutanoyl-CoA. (S)-3-Hydroxybutanoyl-CoA <=> Crotonoyl-CoA + H2O (R03026, EC 4.2.1.17). Catalysed by enoyl-CoA hydratase: JQS30_01470.
Step 27: (S)-3-Hydroxybutanoyl-CoA <=> Acetoacetyl-CoA. Reaction R01975. No gene is listed for this step.
Step 28: Acetoacetyl-CoA <=> Acetyl-CoA. 2 Acetyl-CoA <=> CoA + Acetoacetyl-CoA (R00238, EC 2.3.1.16, 2.3.1.9). Catalysed by acetyl-CoA C-acetyltransferase: JQS30_03410; acetyl-CoA acyltransferase: JQS30_00165, JQS30_05700.

[Further reactions]
* Acetoacetyl-[acp] => (3R)-3-Hydroxybutanoyl-[acyl-carrier protein]. (3R)-3-Hydroxybutanoyl-[acyl-carrier protein] + NADP+ <=> Acetoacetyl-[acp] + NADPH + H+ (R04533, EC 1.1.1.100). Catalysed by 3-oxoacyl-[acyl-carrier protein] reductase: JQS30_08990, JQS30_12505, JQS30_13810, JQS30_15070.
* Butyryl-[acp] + Malonyl-[acyl-carrier protein] => 3-Oxohexanoyl-[acp]. Butyryl-[acp] + Malonyl-[acyl-carrier protein] <=> 3-Oxohexanoyl-[acp] + CO2 + Acyl-carrier protein (R04952, EC 2.3.1.179). Catalysed by 3-oxoacyl-[acyl-carrier-protein] synthase II: JQS30_06215, JQS30_10385.
* 3-Oxohexanoyl-[acp] => (3R)-3-Hydroxyhexanoyl-[acyl-carrier protein]. (3R)-3-Hydroxyhexanoyl-[acyl-carrier protein] + NADP+ <=> 3-Oxohexanoyl-[acp] + NADPH + H+ (R04953, EC 1.1.1.100). Catalysed by 3-oxoacyl-[acyl-carrier protein] reductase: JQS30_08990, JQS30_12505, JQS30_13810, JQS30_15070.
* Hexanoyl-[acp] + Malonyl-[acyl-carrier protein] => 3-Oxooctanoyl-[acp]. Hexanoyl-[acp] + Malonyl-[acyl-carrier protein] <=> 3-Oxooctanoyl-[acp] + CO2 + Acyl-carrier protein (R04957, EC 2.3.1.179). Catalysed by 3-oxoacyl-[acyl-carrier-protein] synthase II: JQS30_06215, JQS30_10385.
* 3-Oxooctanoyl-[acp] => (3R)-3-Hydroxyoctanoyl-[acyl-carrier protein]. (3R)-3-Hydroxyoctanoyl-[acyl-carrier protein] + NADP+ <=> 3-Oxooctanoyl-[acp] + NADPH + H+ (R04536, EC 1.1.1.100). Catalysed by 3-oxoacyl-[acyl-carrier protein] reductase: JQS30_08990, JQS30_12505, JQS30_13810, JQS30_15070.
* Octanoyl-[acp] + Malonyl-[acyl-carrier protein] => 3-Oxodecanoyl-[acp]. Octanoyl-[acp] + Malonyl-[acyl-carrier protein] <=> 3-Oxodecanoyl-[acp] + CO2 + Acyl-carrier protein (R04960, EC 2.3.1.179). Catalysed by 3-oxoacyl-[acyl-carrier-protein] synthase II: JQS30_06215, JQS30_10385.
* 3-Oxodecanoyl-[acp] => (3R)-3-Hydroxydecanoyl-[acyl-carrier protein]. (3R)-3-Hydroxydecanoyl-[acyl-carrier protein] + NADP+ <=> 3-Oxodecanoyl-[acp] + NADPH (R04534, EC 1.1.1.100). Catalysed by 3-oxoacyl-[acyl-carrier protein] reductase: JQS30_08990, JQS30_12505, JQS30_13810, JQS30_15070.
* Decanoyl-[acp] + Malonyl-[acyl-carrier protein] => 3-Oxododecanoyl-[acp]. Decanoyl-[acp] + Malonyl-[acyl-carrier protein] <=> 3-Oxododecanoyl-[acp] + CO2 + Acyl-carrier protein (R04963, EC 2.3.1.179). Catalysed by 3-oxoacyl-[acyl-carrier-protein] synthase II: JQS30_06215, JQS30_10385.
* 3-Oxododecanoyl-[acp] => (3R)-3-Hydroxydodecanoyl-[acyl-carrier protein]. (3R)-3-Hydroxydodecanoyl-[acyl-carrier protein] + NADP+ <=> 3-Oxododecanoyl-[acp] + NADPH + H+ (R04964, EC 1.1.1.100). Catalysed by 3-oxoacyl-[acyl-carrier protein] reductase: JQS30_08990, JQS30_12505, JQS30_13810, JQS30_15070.
* Dodecanoyl-[acyl-carrier protein] + Malonyl-[acyl-carrier protein] => 3-Oxotetradecanoyl-[acp]. Dodecanoyl-[acyl-carrier protein] + Malonyl-[acyl-carrier protein] <=> 3-Oxotetradecanoyl-[acp] + CO2 + Acyl-carrier protein (R04726, EC 2.3.1.179). Catalysed by 3-oxoacyl-[acyl-carrier-protein] synthase II: JQS30_06215, JQS30_10385.
* 3-Oxotetradecanoyl-[acp] => (3R)-3-Hydroxytetradecanoyl-[acyl-carrier protein]. (3R)-3-Hydroxytetradecanoyl-[acyl-carrier protein] + NADP+ <=> 3-Oxotetradecanoyl-[acp] + NADPH + H+ (R04566, EC 1.1.1.100). Catalysed by 3-oxoacyl-[acyl-carrier protein] reductase: JQS30_08990, JQS30_12505, JQS30_13810, JQS30_15070.
* Tetradecanoyl-[acp] + Malonyl-[acyl-carrier protein] => 3-Oxohexadecanoyl-[acp]. Tetradecanoyl-[acp] + Malonyl-[acyl-carrier protein] <=> 3-Oxohexadecanoyl-[acp] + CO2 + Acyl-carrier protein (R04968, EC 2.3.1.179). Catalysed by 3-oxoacyl-[acyl-carrier-protein] synthase II: JQS30_06215, JQS30_10385.
* 3-Oxohexadecanoyl-[acp] => (3R)-3-Hydroxypalmitoyl-[acyl-carrier protein]. (3R)-3-Hydroxypalmitoyl-[acyl-carrier protein] + NADP+ <=> 3-Oxohexadecanoyl-[acp] + NADPH + H+ (R04543, EC 1.1.1.100). Catalysed by 3-oxoacyl-[acyl-carrier protein] reductase: JQS30_08990, JQS30_12505, JQS30_13810, JQS30_15070.
* (6Z,9Z,12Z,15Z,18Z,21Z)-Tetracosahexaenoyl-CoA => (2E,6Z,9Z,12Z,15Z,18Z,21Z)-Tetracosaheptaenoyl-CoA. (6Z,9Z,12Z,15Z,18Z,21Z)-Tetracosahexaenoyl-CoA + Oxygen <=> (2E,6Z,9Z,12Z,15Z,18Z,21Z)-Tetracosaheptaenoyl-CoA + Hydrogen peroxide (R07934, EC 1.3.3.6). Catalysed by acyl-CoA oxidase: JQS30_06230.
* (6Z,9Z,12Z,15Z,18Z)-Tetracosapentaenoyl-CoA => (2E,6Z,9Z,12Z,15Z,18Z)-Tetracosahexaenoyl-CoA. (6Z,9Z,12Z,15Z,18Z)-Tetracosapentaenoyl-CoA + Oxygen <=> (2E,6Z,9Z,12Z,15Z,18Z)-Tetracosahexaenoyl-CoA + Hydrogen peroxide (R07950, EC 1.3.3.6). Catalysed by acyl-CoA oxidase: JQS30_06230.
* Hexadecanoic acid => Palmitoyl-CoA. ATP + Hexadecanoic acid + CoA <=> AMP + Palmitoyl-CoA + Diphosphate (R01280, EC 6.2.1.3). Catalysed by long-chain-fatty-acid---CoA ligase: JQS30_05160, JQS30_08305.
* Hexadecanoyl-[acp] => 3-Oxostearoyl-[acp]. Hexadecanoyl-[acp] + Malonyl-[acyl-carrier protein] <=> 3-Oxostearoyl-[acp] + Acyl-carrier protein + CO2 (R07762, EC 2.3.1.179). Catalysed by 3-oxoacyl-[acyl-carrier-protein] synthase II: JQS30_06215, JQS30_10385.
* 3-Oxostearoyl-[acp] => (3R)-3-Hydroxyoctadecanoyl-[acyl-carrier protein]. 3-Oxostearoyl-[acp] + NADPH + H+ <=> (3R)-3-Hydroxyoctadecanoyl-[acyl-carrier protein] + NADP+ (R07763, EC 1.1.1.100). Catalysed by 3-oxoacyl-[acyl-carrier protein] reductase: JQS30_08990, JQS30_12505, JQS30_13810, JQS30_15070.
* Links Stearoyl-CoA and Oleoyl-CoA. Stearoyl-CoA + 2 Ferrocytochrome b5 + Oxygen + 2 H+ <=> Oleoyl-CoA + 2 Ferricytochrome b5 + 2 H2O (R02222, EC 1.14.19.1). Catalysed by stearoyl-CoA desaturase (Delta-9 desaturase): JQS30_12050.

[Modules complete in this genome]
* beta-Oxidation, acyl-CoA synthesis (M00086)
* Fatty acid biosynthesis, initiation (M00082)
